Pathway: Carbon metabolism - Desulfomicrobium baculatum
KEGG pathway dba01200
Organism: Desulfomicrobium baculatum (Prokaryotes > Bacteria > Thermodesulfobacteriota > Desulfomicrobium)
The steps and any description are KEGG's general ones. This genome's genes are matched to them by orthology.
Class: Pathway map

Carbon metabolism is the most basic aspect of life. This map presents an overall view of central carbon metabolism, where the number of carbons is shown for each compound denoted by a circle, excluding a cofactor (CoA, CoM, THF, or THMPT) that is replaced by an asterisk. The map contains carbon utilization pathways of glycolysis (map00010), pentose phosphate pathway (map00030), and citrate cycle (map00020), and six known carbon fixation pathways (map00710 and map00720) as well as some pathways of methane metabolism (map00680). The six carbon fixation pathways are: (1) reductive pentose phosphate cycle (Calvin cycle) in plants and cyanobacteria that perform oxygenic photosynthesis, (2) reductive citrate cycle in photosynthetic green sulfur bacteria and some chemolithoautotrophs, (3) 3-hydroxypropionate bi-cycle in photosynthetic green nonsulfur bacteria, two variants of 4-hydroxybutyrate pathways in Crenarchaeota called (4) hydroxypropionate-hydroxybutyrate cycle and (5) dicarboxylate-hydroxybutyrate cycle, and (6) reductive acetyl-CoA pathway in methanogenic bacteria.

Pentose phosphate pathway (Pentose phosphate cycle) (module M00004, complete in this genome):
1) beta-D-Glucose 6-phosphate => D-Glucono-1,5-lactone 6-phosphate. beta-D-Glucose 6-phosphate + NADP+ <=> D-Glucono-1,5-lactone 6-phosphate + NADPH + H+ (R02736, EC 1.1.1.363, 1.1.1.49). Catalysed by glucose-6-phosphate 1-dehydrogenase: Dbac_0184. Alternatively: beta-D-Glucose 6-phosphate + NAD+ <=> D-Glucono-1,5-lactone 6-phosphate + NADH + H+ (R10907, EC 1.1.1.363). Catalysed by glucose-6-phosphate 1-dehydrogenase: Dbac_0184.
2) D-Glucono-1,5-lactone 6-phosphate => 6-Phospho-D-gluconate. D-Glucono-1,5-lactone 6-phosphate + H2O <=> 6-Phospho-D-gluconate (R02035, EC 3.1.1.31). Catalysed by 6-phosphogluconolactonase: Dbac_1157.
3) 6-Phospho-D-gluconate => D-Ribulose 5-phosphate. 6-Phospho-D-gluconate + NADP+ <=> D-Ribulose 5-phosphate + CO2 + NADPH + H+ (R01528, EC 1.1.1.44). Catalysed by 6-phosphogluconate dehydrogenase: Dbac_0340. Alternatively: 6-Phospho-D-gluconate + NAD+ <=> D-Ribulose 5-phosphate + CO2 + NADH + H+ (R10221, EC 1.1.1.343). Catalysed by 6-phosphogluconate dehydrogenase: Dbac_0340.
4) D-Ribulose 5-phosphate <=> D-Xylulose 5-phosphate (R01529, EC 5.1.3.1). Catalysed by ribulose-phosphate 3-epimerase: Dbac_2395.
5) From the product of step 3: D-Ribulose 5-phosphate <=> D-Ribose 5-phosphate. D-Ribose 5-phosphate <=> D-Ribulose 5-phosphate (R01056, EC 5.3.1.6). Catalysed by ribose 5-phosphate isomerase B: Dbac_1864.
6) D-Ribose 5-phosphate + D-Xylulose 5-phosphate <=> Sedoheptulose 7-phosphate + D-Glyceraldehyde 3-phosphate. Sedoheptulose 7-phosphate + D-Glyceraldehyde 3-phosphate <=> D-Ribose 5-phosphate + D-Xylulose 5-phosphate (R01641, EC 2.2.1.1). Catalysed by transketolase: Dbac_1865.
7) Sedoheptulose 7-phosphate + D-Glyceraldehyde 3-phosphate <=> D-Erythrose 4-phosphate + D-Fructose 6-phosphate (R08575, EC 2.2.1.2). Catalysed by transaldolase: Dbac_1454.
8) D-Erythrose 4-phosphate + D-Xylulose 5-phosphate <=> D-Fructose 6-phosphate + D-Glyceraldehyde 3-phosphate. D-Fructose 6-phosphate + D-Glyceraldehyde 3-phosphate <=> D-Erythrose 4-phosphate + D-Xylulose 5-phosphate (R01067, EC 2.2.1.1). Catalysed by transketolase: Dbac_1865.
9) D-Fructose 6-phosphate <=> alpha-D-Glucose 6-phosphate. alpha-D-Glucose 6-phosphate <=> D-Fructose 6-phosphate (R13199, EC 5.3.1.9). Catalysed by glucose-6-phosphate isomerase: Dbac_2986.
10) alpha-D-Glucose 6-phosphate <=> beta-D-Glucose 6-phosphate (R02739, EC 5.3.1.9). Catalysed by glucose-6-phosphate isomerase: Dbac_2986.

Glycolysis (Embden-Meyerhof pathway), glucose => pyruvate (module M00001, complete in this genome):
1) alpha-D-Glucose => alpha-D-Glucose 6-phosphate. ATP + alpha-D-Glucose <=> ADP + alpha-D-Glucose 6-phosphate (R01786, EC 2.7.1.2). Catalysed by glucokinase: Dbac_0546.
2) alpha-D-Glucose 6-phosphate <=> D-Fructose 6-phosphate. Reaction R13199 (Dbac_2986), as in step 9 of module M00004.
3) D-Fructose 6-phosphate => D-Fructose 1,6-bisphosphate. ATP + D-Fructose 6-phosphate <=> ADP + D-Fructose 1,6-bisphosphate (R00756, EC 2.7.1.11). Catalysed by 6-phosphofructokinase 1: Dbac_0531; ATP-dependent phosphofructokinase / diphosphate-dependent phosphofructokinase: Dbac_2129.
4) D-Fructose 1,6-bisphosphate <=> Glycerone phosphate + D-Glyceraldehyde 3-phosphate (R01068, EC 4.1.2.13). Catalysed by fructose-bisphosphate aldolase, class II: Dbac_0092; fructose-bisphosphate aldolase, class I: Dbac_3110; fructose-bisphosphate aldolase / 2-amino-3,7-dideoxy-D-threo-hept-6-ulosonate synthase: Dbac_2807.
5) Glycerone phosphate <=> D-Glyceraldehyde 3-phosphate. D-Glyceraldehyde 3-phosphate <=> Glycerone phosphate (R01015, EC 5.3.1.1). Catalysed by triosephosphate isomerase (TIM): Dbac_0880.
6) D-Glyceraldehyde 3-phosphate <=> 3-Phospho-D-glyceroyl phosphate. D-Glyceraldehyde 3-phosphate + Orthophosphate + NAD+ <=> 3-Phospho-D-glyceroyl phosphate + NADH + H+ (R01061, EC 1.2.1.12). Catalysed by glyceraldehyde 3-phosphate dehydrogenase (phosphorylating): Dbac_0093, Dbac_2892.
7) 3-Phospho-D-glyceroyl phosphate <=> 3-Phospho-D-glycerate. ATP + 3-Phospho-D-glycerate <=> ADP + 3-Phospho-D-glyceroyl phosphate (R01512, EC 2.7.2.3). Catalysed by phosphoglycerate kinase: Dbac_0879.
8) 3-Phospho-D-glycerate <=> 2-Phospho-D-glycerate. 2-Phospho-D-glycerate <=> 3-Phospho-D-glycerate (R01518, EC 5.4.2.12). Catalysed by 2,3-bisphosphoglycerate-independent phosphoglycerate mutase: Dbac_0799; 2,3-bisphosphoglycerate-independent phosphoglycerate mutase: Dbac_3387.
9) 2-Phospho-D-glycerate <=> Phosphoenolpyruvate. 2-Phospho-D-glycerate <=> Phosphoenolpyruvate + H2O (R00658, EC 4.2.1.11). Catalysed by enolase 1/2/3: Dbac_3222.
10) Phosphoenolpyruvate => Pyruvate. ATP + Pyruvate <=> ADP + Phosphoenolpyruvate (R00200, EC 2.7.1.40). Catalysed by pyruvate kinase: Dbac_3014.

Glycine cleavage system (module M00621, complete in this genome):
1) Glycine + Lipoylprotein <=> [Protein]-S8-aminomethyldihydrolipoyllysine + CO2 (R03425, EC 1.4.4.2). Catalysed by glycine cleavage system P protein (glycine dehydrogenase) subunit 1: Dbac_1106; glycine cleavage system P protein (glycine dehydrogenase) subunit 2: Dbac_1105.
2) [Protein]-S8-aminomethyldihydrolipoyllysine + Tetrahydrofolate <=> Dihydrolipoylprotein + 5,10-Methylenetetrahydrofolate + Ammonia (R04125, EC 2.1.2.10). Catalysed by glycine cleavage system T protein (aminomethyltransferase): Dbac_0662.
3) Dihydrolipoylprotein => Lipoylprotein. Dihydrolipoylprotein + NAD+ <=> Lipoylprotein + NADH + H+ (R03815, EC 1.8.1.4). Catalysed by dihydrolipoyl dehydrogenase: Dbac_0562.
4) From the substrate of step 2: Glycine + Tetrahydrofolate => Ammonia + 5,10-Methylenetetrahydrofolate. Glycine + Tetrahydrofolate + NAD+ <=> 5,10-Methylenetetrahydrofolate + Ammonia + CO2 + NADH + H+ (R01221, EC 1.4.1.27). Catalysed by glycine cleavage system P protein (glycine dehydrogenase) subunit 1: Dbac_1106; glycine cleavage system P protein (glycine dehydrogenase) subunit 2: Dbac_1105; dihydrolipoyl dehydrogenase: Dbac_0562; glycine cleavage system T protein (aminomethyltransferase): Dbac_0662; glycine cleavage system H protein: Dbac_1107.

Citrate cycle, first carbon oxidation, oxaloacetate => 2-oxoglutarate (module M00010, complete in this genome):
1) Oxaloacetate + Acetyl-CoA <=> Citrate. Citrate + CoA <=> Acetyl-CoA + H2O + Oxaloacetate (R00351, EC 2.3.3.1). Catalysed by citrate synthase: Dbac_1476.
2) Citrate => Isocitrate. Citrate <=> cis-Aconitate + H2O (R01325, EC 4.2.1.3). Catalysed by aconitate hydratase: Dbac_3193. Then: Isocitrate <=> cis-Aconitate + H2O (R01900, EC 4.2.1.3). Catalysed by aconitate hydratase: Dbac_3193. Alternatively: Citrate <=> Isocitrate (R01324, EC 4.2.1.3). Catalysed by aconitate hydratase: Dbac_3193.
3) Isocitrate => 2-Oxoglutarate. Isocitrate + NADP+ <=> Oxalosuccinate + NADPH + H+ (R01899, EC 1.1.1.42). Catalysed by isocitrate dehydrogenase: Dbac_1985. Then: Oxalosuccinate <=> 2-Oxoglutarate + CO2 (R00268, EC 1.1.1.42). Catalysed by isocitrate dehydrogenase: Dbac_1985. Alternatively: Isocitrate + NADP+ <=> 2-Oxoglutarate + CO2 + NADPH + H+ (R00267, EC 1.1.1.42). Catalysed by isocitrate dehydrogenase: Dbac_1985.

Pyruvate oxidation, pyruvate => acetyl-CoA (module M00307, complete in this genome):
1) Pyruvate + Thiamin diphosphate => 2-(alpha-Hydroxyethyl)thiamine diphosphate. Reaction R00014. No gene is listed for this step.
2) 2-(alpha-Hydroxyethyl)thiamine diphosphate + Enzyme N6-(lipoyl)lysine => [Dihydrolipoyllysine-residue acetyltransferase] S-acetyldihydrolipoyllysine + Thiamin diphosphate. Reaction R03270. No gene is listed for this step.
3) [Dihydrolipoyllysine-residue acetyltransferase] S-acetyldihydrolipoyllysine => Acetyl-CoA + Enzyme N6-(dihydrolipoyl)lysine. Reaction R02569. No gene is listed for this step.
- Alternative to steps 1-3: Pyruvate => Acetyl-CoA. Pyruvate + CoA + NAD+ <=> Acetyl-CoA + CO2 + NADH + H+ (R00209, EC 1.2.1.104). Catalysed by dihydrolipoyl dehydrogenase: Dbac_0562. Alternatively: 2 Reduced ferredoxin + Acetyl-CoA + CO2 + 2 H+ <=> 2 Oxidized ferredoxin + Pyruvate + CoA (R01196, EC 1.2.7.1, 1.2.7.11). Catalysed by 2-oxoglutarate/2-oxoacid ferredoxin oxidoreductase subunit alpha: Dbac_0088, Dbac_0188, Dbac_2721; 2-oxoglutarate/2-oxoacid ferredoxin oxidoreductase subunit beta: Dbac_0089, Dbac_0189, Dbac_2722; pyruvate-ferredoxin/flavodoxin oxidoreductase: Dbac_1044. Alternatively: Pyruvate + CoA + Oxidized flavodoxin <=> Acetyl-CoA + CO2 + Reduced flavodoxin (R10866, EC 1.2.8.1). Catalysed by pyruvate-ferredoxin/flavodoxin oxidoreductase: Dbac_1044.
4) Enzyme N6-(dihydrolipoyl)lysine => Enzyme N6-(lipoyl)lysine. Enzyme N6-(dihydrolipoyl)lysine + NAD+ <=> Enzyme N6-(lipoyl)lysine + NADH + H+ (R07618, EC 1.8.1.4). Catalysed by dihydrolipoyl dehydrogenase: Dbac_0562.

Cysteine biosynthesis, serine => cysteine (module M00021, complete in this genome):
1) L-Serine => O-Acetyl-L-serine. L-Serine + Acetyl-CoA <=> O-Acetyl-L-serine + CoA (R00586, EC 2.3.1.30). Catalysed by serine O-acetyltransferase: Dbac_1637.
2) O-Acetyl-L-serine + Hydrogen sulfide => L-Cysteine. O-Acetyl-L-serine + Hydrogen sulfide <=> L-Cysteine + Acetate (R00897, EC 2.5.1.47). Catalysed by cysteine synthase: Dbac_1638.

Phosphate acetyltransferase-acetate kinase pathway, acetyl-CoA => acetate (module M00579, complete in this genome):
1) Acetyl-CoA <=> Acetyl phosphate. Acetyl-CoA + Orthophosphate <=> CoA + Acetyl phosphate (R00230, EC 2.3.1.8). Catalysed by phosphate acetyltransferase: Dbac_1048.
2) Acetyl phosphate <=> Acetate. ATP + Acetate <=> ADP + Acetyl phosphate (R00315, EC 2.7.2.1). Catalysed by acetate kinase: Dbac_1049.

Reductive pentose phosphate cycle (Calvin cycle) (module M00165, partly present):
1) CO2 + D-Ribulose 1,5-bisphosphate => 3-Phospho-D-glycerate. Reaction R00024. No gene is listed for this step.
2) 3-Phospho-D-glycerate <=> 3-Phospho-D-glyceroyl phosphate. Reaction R01512 (Dbac_0879), as in step 7 of module M00001.
3) 3-Phospho-D-glyceroyl phosphate <=> D-Glyceraldehyde 3-phosphate. Reaction R01061 (Dbac_0093, Dbac_2892), as in step 6 of module M00001.
4) D-Glyceraldehyde 3-phosphate <=> Glycerone phosphate. Reaction R01015 (Dbac_0880), as in step 5 of module M00001.
5) D-Glyceraldehyde 3-phosphate + Glycerone phosphate <=> D-Fructose 1,6-bisphosphate. Reaction R01068 (Dbac_0092, Dbac_3110, Dbac_2807), as in step 4 of module M00001.
6) D-Fructose 1,6-bisphosphate => D-Fructose 6-phosphate. D-Fructose 1,6-bisphosphate + H2O <=> D-Fructose 6-phosphate + Orthophosphate (R00762, EC 3.1.3.11). Catalysed by fructose-1,6-bisphosphatase II: Dbac_1866; fructose-1,6-bisphosphatase I: Dbac_1136.
7) D-Fructose 6-phosphate + D-Glyceraldehyde 3-phosphate <=> D-Erythrose 4-phosphate + D-Xylulose 5-phosphate. Reaction R01067 (Dbac_1865), as in step 8 of module M00004.
8) D-Erythrose 4-phosphate + Glycerone phosphate => Sedoheptulose 1,7-bisphosphate. Sedoheptulose 1,7-bisphosphate <=> Glycerone phosphate + D-Erythrose 4-phosphate (R01829, EC 4.1.2.13). Catalysed by fructose-bisphosphate aldolase, class II: Dbac_0092; fructose-bisphosphate aldolase, class I: Dbac_3110.
9) From the product of step 7: D-Erythrose 4-phosphate + D-Fructose 6-phosphate <=> Sedoheptulose 7-phosphate + D-Glyceraldehyde 3-phosphate. Reaction R08575 (Dbac_1454), as in step 7 of module M00004.
10) From the product of step 8: Sedoheptulose 1,7-bisphosphate => Sedoheptulose 7-phosphate. Reaction R01845. No gene is listed for this step.
11) Sedoheptulose 7-phosphate + D-Glyceraldehyde 3-phosphate <=> D-Ribose 5-phosphate + D-Xylulose 5-phosphate. Reaction R01641 (Dbac_1865), as in step 6 of module M00004.
12) D-Ribose 5-phosphate <=> D-Ribulose 5-phosphate. Reaction R01056 (Dbac_1864), as in step 5 of module M00004.
13) From the product of step 11: D-Xylulose 5-phosphate <=> D-Ribulose 5-phosphate. Reaction R01529 (Dbac_2395), as in step 4 of module M00004.
14) D-Ribulose 5-phosphate => D-Ribulose 1,5-bisphosphate. Reaction R01523. No gene is listed for this step.

Reductive citrate cycle (Arnon-Buchanan cycle) (module M00173, partly present):
1) Acetyl-CoA <=> Pyruvate. Reaction R01196 (Dbac_0088, Dbac_0188, Dbac_2721, Dbac_0089, Dbac_0189, Dbac_2722, Dbac_1044), as in the alternative to steps 1-3 of module M00307. Alternatively: Reaction R10866 (Dbac_1044), as in the alternative to steps 1-3 of module M00307.
2) Pyruvate => Phosphoenolpyruvate. ATP + Pyruvate + H2O <=> AMP + Phosphoenolpyruvate + Orthophosphate (R00199, EC 2.7.9.2). Catalysed by pyruvate, water dikinase: Dbac_0212, Dbac_0874, Dbac_1886, Dbac_1988, Dbac_2044, Dbac_2045.
3) Phosphoenolpyruvate => Oxaloacetate. Reaction R00345. No gene is listed for this step.
- Alternative to steps 2-3: Pyruvate => Oxaloacetate. ATP + Pyruvate + HCO3- <=> ADP + Orthophosphate + Oxaloacetate (R00344, EC 6.4.1.1). Catalysed by pyruvate carboxylase: Dbac_0873, Dbac_2160.
4) Oxaloacetate <=> (S)-Malate. Reaction R00342. No gene is listed for this step.
5) (S)-Malate <=> Fumarate. (S)-Malate <=> Fumarate + H2O (R01082, EC 4.2.1.2). Catalysed by fumarate hydratase subunit alpha: Dbac_3063; fumarate hydratase subunit beta: Dbac_3062; fumarate hydratase, class II: Dbac_0083.
6) Fumarate <=> Succinate. Reaction R02164 or R00402. No gene is listed for this step.
7) Succinate <=> Succinyl-CoA. ATP + Succinate + CoA <=> ADP + Orthophosphate + Succinyl-CoA (R00405, EC 6.2.1.5). Catalysed by succinyl-CoA synthetase alpha subunit: Dbac_1836.
8) Succinyl-CoA <=> 2-Oxoglutarate. 2 Reduced ferredoxin + Succinyl-CoA + CO2 + 2 H+ <=> 2 Oxidized ferredoxin + 2-Oxoglutarate + CoA (R01197, EC 1.2.7.11, 1.2.7.3). Catalysed by 2-oxoglutarate/2-oxoacid ferredoxin oxidoreductase subunit alpha: Dbac_0088, Dbac_0188, Dbac_2721; 2-oxoglutarate/2-oxoacid ferredoxin oxidoreductase subunit beta: Dbac_0089, Dbac_0189, Dbac_2722; 2-oxoglutarate ferredoxin oxidoreductase subunit delta: Dbac_0087, Dbac_2720; 2-oxoglutarate ferredoxin oxidoreductase subunit gamma: Dbac_0090, Dbac_2723.
9) 2-Oxoglutarate <=> Isocitrate. Reaction R00267 (Dbac_1985), as in step 3 of module M00010.
10) Isocitrate => cis-Aconitate. Reaction R01900 (Dbac_3193), as in step 2 of module M00010.
11) cis-Aconitate => Citrate. Reaction R01325 (Dbac_3193), as in step 2 of module M00010.
12) Citrate => (3S)-Citryl-CoA. Reaction R01322. No gene is listed for this step.
13) (3S)-Citryl-CoA => Oxaloacetate + Acetyl-CoA. Reaction R00354. No gene is listed for this step.

Reductive acetyl-CoA pathway (Wood-Ljungdahl pathway) (module M00377, partly present):
1) CO2 <=> CO. CO + H2O + 2 Oxidized ferredoxin <=> CO2 + 2 Reduced ferredoxin + 2 H+ (R07157, EC 1.2.7.4). Catalysed by anaerobic carbon-monoxide dehydrogenase iron sulfur subunit: Dbac_2008; anaerobic carbon-monoxide dehydrogenase catalytic subunit: Dbac_0934.
2) From the substrate of step 1: CO2 => Formate. Formate + NADP+ <=> CO2 + NADPH + H+ (R00134, EC 1.17.1.10). Catalysed by formate dehydrogenase (NADP+) alpha subunit: Dbac_0167.
3) Formate + Tetrahydrofolate => 10-Formyltetrahydrofolate. Tetrahydrofolate + Formate + ATP <=> ADP + Orthophosphate + 10-Formyltetrahydrofolate (R00943, EC 6.3.4.3). Catalysed by formate--tetrahydrofolate ligase: Dbac_3185.
4) 10-Formyltetrahydrofolate => 5,10-Methenyltetrahydrofolate. 5,10-Methenyltetrahydrofolate + H2O <=> 10-Formyltetrahydrofolate + H+ (R01655, EC 3.5.4.9). Catalysed by methylenetetrahydrofolate dehydrogenase (NADP+) / methenyltetrahydrofolate cyclohydrolase: Dbac_3223.
5) 5,10-Methenyltetrahydrofolate => 5,10-Methylenetetrahydrofolate. 5,10-Methylenetetrahydrofolate + NADP+ <=> 5,10-Methenyltetrahydrofolate + NADPH (R01220, EC 1.5.1.5). Catalysed by methylenetetrahydrofolate dehydrogenase (NADP+) / methenyltetrahydrofolate cyclohydrolase: Dbac_3223.
6) 5,10-Methylenetetrahydrofolate => 5-Methyltetrahydrofolate. 5-Methyltetrahydrofolate + NAD+ <=> 5,10-Methylenetetrahydrofolate + NADH + H+ (R07168, EC 1.5.1.54). Catalysed by methylenetetrahydrofolate reductase (NADH): Dbac_1758.
7) CO + 5-Methyltetrahydrofolate => Tetrahydrofolate + Acetyl-CoA. Reaction R02289 then R08433 or R10243. No gene is listed for this step.

Further reactions:
- Acetyl-CoA => Malonyl-CoA. ATP + Acetyl-CoA + HCO3- <=> ADP + Orthophosphate + Malonyl-CoA (R00742, EC 6.4.1.2). Catalysed by acetyl-CoA carboxylase carboxyl transferase subunit alpha: Dbac_0322.
- Hydrogen peroxide => Oxygen. 2 Hydrogen peroxide <=> Oxygen + 2 H2O (R00009, EC 1.11.1.6). Catalysed by catalase: Dbac_1180.
- Glycine => L-Serine. 5,10-Methylenetetrahydrofolate + Glycine + H2O <=> Tetrahydrofolate + L-Serine (R00945, EC 2.1.2.1). Catalysed by glycine hydroxymethyltransferase: Dbac_0064.
- CO2 <=> Formylmethanofuran. Formylmethanofuran + 2 Oxidized ferredoxin + H2O <=> Methanofuran + 2 Reduced ferredoxin + CO2 + 2 H+ (R03015, EC 1.2.7.12). Catalysed by formylmethanofuran dehydrogenase subunit E: Dbac_0025, Dbac_1566.
- Coenzyme M 7-mercaptoheptanoylthreonine-phosphate heterodisulfide => Coenzyme B + Coenzyme M. Coenzyme B + Coenzyme M + 2 Oxidized ferredoxin <=> Coenzyme M 7-mercaptoheptanoylthreonine-phosphate heterodisulfide + 2 Reduced ferredoxin + 2 H+ (R11931, EC 1.8.7.3). Catalysed by heterodisulfide reductase subunit A2: Dbac_0850, Dbac_2345, Dbac_2348; heterodisulfide reductase subunit B2: Dbac_0849, Dbac_2343; heterodisulfide reductase subunit C2: Dbac_0848, Dbac_2344.
- Coenzyme M 7-mercaptoheptanoylthreonine-phosphate heterodisulfide => Coenzyme B + Coenzyme M. Coenzyme B + Coenzyme M + 2 Coenzyme F420 + 2 Reduced ferredoxin + 2 H+ <=> Coenzyme M 7-mercaptoheptanoylthreonine-phosphate heterodisulfide + 2 Reduced coenzyme F420 + 2 Oxidized ferredoxin (R11928, EC 1.8.98.4). Catalysed by heterodisulfide reductase subunit A2: Dbac_0850, Dbac_2345, Dbac_2348; heterodisulfide reductase subunit B2: Dbac_0849, Dbac_2343; heterodisulfide reductase subunit C2: Dbac_0848, Dbac_2344.
- Coenzyme M 7-mercaptoheptanoylthreonine-phosphate heterodisulfide => Coenzyme B + Coenzyme M. Coenzyme B + Coenzyme M + 2 Reduced ferredoxin + 2 H+ <=> Coenzyme M 7-mercaptoheptanoylthreonine-phosphate heterodisulfide + 2 Oxidized ferredoxin + 2 Hydrogen (R11943, EC 1.8.98.5). Catalysed by heterodisulfide reductase subunit A2: Dbac_0850, Dbac_2345, Dbac_2348; heterodisulfide reductase subunit B2: Dbac_0849, Dbac_2343; heterodisulfide reductase subunit C2: Dbac_0848, Dbac_2344; F420-non-reducing hydrogenase iron-sulfur subunit: Dbac_0851, Dbac_2347.
- Coenzyme M 7-mercaptoheptanoylthreonine-phosphate heterodisulfide => Coenzyme B + Coenzyme M. Coenzyme B + Coenzyme M + 2 Reduced ferredoxin + 2 CO2 + 2 H+ <=> Coenzyme M 7-mercaptoheptanoylthreonine-phosphate heterodisulfide + 2 Oxidized ferredoxin + 2 Formate (R11944, EC 1.8.98.6). Catalysed by formate dehydrogenase (coenzyme F420) beta subunit: Dbac_2346; heterodisulfide reductase subunit A2: Dbac_0850, Dbac_2345, Dbac_2348; heterodisulfide reductase subunit B2: Dbac_0849, Dbac_2343; heterodisulfide reductase subunit C2: Dbac_0848, Dbac_2344; F420-non-reducing hydrogenase iron-sulfur subunit: Dbac_0851, Dbac_2347.
- Acetate => Acetyl-CoA. ATP + Acetate + CoA <=> AMP + Diphosphate + Acetyl-CoA (R00235, EC 6.2.1.1). Catalysed by acetyl-CoA synthetase: Dbac_0109, Dbac_1478, Dbac_3166.
- (S)-Malate <=> Pyruvate + CO2. (S)-Malate + NADP+ <=> Pyruvate + CO2 + NADPH + H+ (R00216, EC 1.1.1.40). Catalysed by malate dehydrogenase (oxaloacetate-decarboxylating)(NADP+): Dbac_3061.
- O-Phospho-L-serine => L-Serine. O-Phospho-L-serine + H2O <=> L-Serine + Orthophosphate (R00582, EC 3.1.3.3). Catalysed by phosphoserine phosphatase: Dbac_3017.
- D-Ribose 5-phosphate <=> 5-Phospho-alpha-D-ribose 1-diphosphate. ATP + D-Ribose 5-phosphate <=> AMP + 5-Phospho-alpha-D-ribose 1-diphosphate (R01049, EC 2.7.6.1). Catalysed by ribose-phosphate pyrophosphokinase: Dbac_0673.
- (S)-Malate <=> Acetyl-CoA + Glyoxylate. (S)-Malate + CoA <=> Acetyl-CoA + H2O + Glyoxylate (R00472, EC 2.3.3.9). Catalysed by malate synthase: Dbac_2068.
- D-Glyceraldehyde => D-Glycerate. D-Glyceraldehyde + H2O + Oxidized ferredoxin <=> D-Glycerate + H+ + Reduced ferredoxin (R08571, EC 1.2.7.5). Catalysed by aldehyde:ferredoxin oxidoreductase: Dbac_2001, Dbac_2007, Dbac_2054, Dbac_2150, Dbac_2323, Dbac_2970, Dbac_3328.
- 2-Oxoglutarate => Succinyl-CoA. 2-Oxoglutarate + CoA + NAD+ <=> Succinyl-CoA + CO2 + NADH + H+ (R08549, EC 1.2.1.105). Catalysed by dihydrolipoyl dehydrogenase: Dbac_0562.
- alpha-D-Glucose 6-phosphate <=> beta-D-Fructose 6-phosphate (R02740, EC 5.3.1.9). Catalysed by glucose-6-phosphate isomerase: Dbac_2986.
- L-Serine => Ammonia + Pyruvate. L-Serine <=> Pyruvate + Ammonia (R00220, EC 4.3.1.17). Catalysed by L-serine dehydratase: Dbac_0917.
- Ammonia => Carbamoyl phosphate. ATP + Ammonia + HCO3- <=> ADP + Carbamoyl phosphate + H2O (R00150, EC 2.7.2.2). Catalysed by carbamate kinase: Dbac_2177.
- Formylmethanofuran => Formate. Formylmethanofuran + H2O <=> Formate + Methanofuran (R08060, EC 1.2.7.12). Catalysed by formylmethanofuran dehydrogenase subunit E: Dbac_0025, Dbac_1566.
- Formate => CO2. Formate + NAD+ <=> H+ + CO2 + NADH (R00519, EC 1.17.1.9). Catalysed by formate dehydrogenase major subunit: Dbac_0971, Dbac_1570; formate dehydrogenase iron-sulfur subunit: Dbac_0569, Dbac_0970, Dbac_1361, Dbac_1569; formate dehydrogenase subunit gamma: Dbac_2336.
- Formate => CO2. Formate + Coenzyme F420 <=> CO2 + Reduced coenzyme F420 (R10797, EC 1.17.98.3). Catalysed by formate dehydrogenase (coenzyme F420) beta subunit: Dbac_2346.

Modules complete in this genome:
- Cysteine biosynthesis, serine => cysteine (M00021)
- Citrate cycle, first carbon oxidation, oxaloacetate => 2-oxoglutarate (M00010)
- Glycolysis, core module involving three-carbon compounds (M00002)
- Pentose phosphate pathway (Pentose phosphate cycle) (M00004)
- PRPP biosynthesis, ribose-5P => PRPP (M00005)
- Pentose phosphate pathway, oxidative phase, glucose-6P => ribulose-5P (M00006)
- Glycolysis (Embden-Meyerhof pathway), glucose => pyruvate (M00001)
- Pentose phosphate pathway, non-oxidative phase, fructose-6P => ribose-5P (M00007)
- Glycine cleavage system (M00621)
- Phosphate acetyltransferase-acetate kinase pathway, acetyl-CoA => acetate (M00579)
- Pyruvate oxidation, pyruvate => acetyl-CoA (M00307)
